L-proline biosynthesis III in Citrobacter youngae
Subsystem of Citrobacter_youngae_Metacyc (JunGeng/Microbiota-D3), a genome-scale metabolic model of Citrobacter youngae. It holds 3 reactions and 3 genes.

- ATP + L-glutamate -> ADP + gamma-L-glutamyl 5-phosphate in the system. glutamate 5-kinase;gamma-glutamyl kinase (EC 2.7.2.11), encoded by WP_124020703.1.
- gamma-L-glutamyl 5-phosphate + NADPH + H+ -> L-glutamate-5-semialdehyde + NADP+ + phosphate in the system. glutamate-5-semialdehyde dehydrogenase;gamma-glutamyl phosphate reductase (EC 1.2.1.41), encoded by WP_124020704.1.
- (S)-1-pyrroline-5-carboxylate + NADH-P-OR-NOP + 2 H+ -> NAD(P)+ + L-proline in the system. pyrroline-5-carboxylate reductase;PCA reductase (EC 1.5.1.2), encoded by WP_124021486.1.

Genes: WP_124020704.1, WP_124020703.1, WP_124021486.1